Pathway: RNA degradation - Wolbachia endosymbiont of Liriomyza huidobrensis wLhui
KEGG pathway wenl03018
Organism: Wolbachia endosymbiont of Liriomyza huidobrensis wLhui (Prokaryotes > Bacteria > Alphaproteobacteria > Rickettsiales)
Genes are placed on KEGG's reference pathway by orthology. The organism may not use every step.
Only part of this genome's gene assignments is listed here.
Class: Genetic Information Processing > Folding, sorting and degradation

Genes:
  rho (ACFDSB_02055): transcription termination factor Rho [K03628]
